A KEGG organism pathway
Organism: Sphingomonas sanguinis (Prokaryotes > Bacteria > Alphaproteobacteria > Sphingomonas) (part 6 of 8)
Projected from a reference pathway through KEGG orthologs, so not all of it need apply to this organism.

[Further reactions]
* 1-Acyl-sn-glycerol 3-phosphate <=> Phosphatidate. Phosphatidate + CoA <=> 1-Acyl-sn-glycerol 3-phosphate + Acyl-CoA (R02241, EC 2.3.1.51). Catalysed by 1-acyl-sn-glycerol-3-phosphate acyltransferase: KV697_13000.
* (S)-1-Pyrroline-5-carboxylate <=> L-Proline. L-Proline + NAD+ <=> (S)-1-Pyrroline-5-carboxylate + NADH + H+ (R01248, EC 1.5.1.2). Catalysed by pyrroline-5-carboxylate reductase: KV697_19375.
* 3-(Methylthio)propanoyl-CoA <=> 3-(Methylthio)acryloyl-CoA. 3-(Methylthio)propanoyl-CoA + Acceptor <=> 3-(Methylthio)acryloyl-CoA + Reduced acceptor (R11130, EC 1.3.99.41). Catalysed by 3-(methylsulfanyl)propanoyl-CoA dehydrogenase: KV697_04585.
* Canthaxanthin <=> Phoenicoxanthin. Canthaxanthin + 2 Reduced ferredoxin + H+ + Oxygen <=> Phoenicoxanthin + 2 Oxidized ferredoxin + H2O (R07568, EC 1.14.15.24). Catalysed by beta-carotene 3-hydroxylase: KV697_12230.
* Phoenicoxanthin <=> Astaxanthin. Phoenicoxanthin + 2 Reduced ferredoxin + H+ + Oxygen <=> Astaxanthin + 2 Oxidized ferredoxin + H2O (R07572, EC 1.14.15.24). Catalysed by beta-carotene 3-hydroxylase: KV697_12230.
* Prephenate <=> 3-(4-Hydroxyphenyl)pyruvate. Prephenate + NAD+ <=> 3-(4-Hydroxyphenyl)pyruvate + CO2 + NADH + H+ (R01728, EC 1.3.1.12). Catalysed by cyclohexadieny/prephenate dehydrogenase: KV697_13005.
* Succinate semialdehyde <=> Succinate. Succinate semialdehyde + NAD+ + H2O <=> Succinate + NADH + H+ (R00713, EC 1.2.1.16). Catalysed by succinate-semialdehyde dehydrogenase / glutarate-semialdehyde dehydrogenase: KV697_03620.
* Succinate semialdehyde <=> Succinate. Succinate semialdehyde + NADP+ + H2O <=> Succinate + NADPH + H+ (R00714, EC 1.2.1.16, 1.2.1.79). Catalysed by succinate-semialdehyde dehydrogenase / glutarate-semialdehyde dehydrogenase: KV697_03620.
* Pectate <=> Digalacturonate. Pectate + H2O <=> Digalacturonate + Pectate (R02360, EC 3.2.1.15). Catalysed by polygalacturonase: KV697_17525.
* L-Arogenate <=> L-Phenylalanine. L-Arogenate <=> L-Phenylalanine + H2O + CO2 (R00691, EC 4.2.1.51). Catalysed by prephenate dehydratase: KV697_07495.
* D-Arginine <=> 5-Guanidino-2-oxopentanoate. D-Arginine + Acceptor + H2O <=> 5-Guanidino-2-oxopentanoate + Ammonia + Reduced acceptor (R11018, EC 1.4.99.6). Catalysed by D-arginine dehydrogenase: KV697_06625.
* Hexadecanoic acid <=> Palmitoyl-CoA. ATP + Hexadecanoic acid + CoA <=> AMP + Palmitoyl-CoA + Diphosphate (R01280, EC 6.2.1.3). Catalysed by long-chain-fatty-acid---CoA ligase: KV697_04600, KV697_08365.
* Ubiquinone + NADH + H+ => Ubiquinol + NAD+. Ubiquinone + NADH + H+ + 4 H+ <=> Ubiquinol + NAD+ + 4 H+ (R11945, EC 7.1.1.2). Catalysed by NADH-quinone oxidoreductase subunit A: ndhC (KV697_04185); NADH-quinone oxidoreductase subunit E: KV697_04165; NADH-quinone oxidoreductase subunit F: nuoF (KV697_04160); NADH-quinone oxidoreductase subunit G: nuoG (KV697_04155); NADH-quinone oxidoreductase subunit H: nuoH (KV697_04150); NADH-quinone oxidoreductase subunit I: nuoI (KV697_04145); NADH-quinone oxidoreductase subunit J: KV697_04140; NADH-quinone oxidoreductase subunit K: nuoK (KV697_04135); NADH-quinone oxidoreductase subunit L: nuoL (KV697_04130); NADH-quinone oxidoreductase subunit M: KV697_04125; NADH-quinone oxidoreductase subunit N: nuoN (KV697_04120).
* D-Ribose 5-phosphate <=> 5-Phospho-alpha-D-ribose 1-diphosphate. ATP + D-Ribose 5-phosphate <=> AMP + 5-Phospho-alpha-D-ribose 1-diphosphate (R01049, EC 2.7.6.1). Catalysed by ribose-phosphate pyrophosphokinase: KV697_12220.
* 2-Oxoadipate <=> Glutaryl-CoA. 2-Oxoadipate + CoA + NAD+ <=> Glutaryl-CoA + CO2 + NADH + H+ (R01933, EC 1.2.1.-). Catalysed by dihydrolipoyl dehydrogenase: lpdA; 2-oxoglutarate dehydrogenase E2 component (dihydrolipoamide succinyltransferase): odhB.
* Malonyl-[acyl-carrier protein] + Hexadecanoyl-[acp] <=> 3-Oxostearoyl-[acp]. Hexadecanoyl-[acp] + Malonyl-[acyl-carrier protein] <=> 3-Oxostearoyl-[acp] + Acyl-carrier protein + CO2 (R07762, EC 2.3.1.179). Catalysed by 3-oxoacyl-[acyl-carrier-protein] synthase II: fabF.
* 3-Oxostearoyl-[acp] <=> (3R)-3-Hydroxyoctadecanoyl-[acyl-carrier protein]. 3-Oxostearoyl-[acp] + NADPH + H+ <=> (3R)-3-Hydroxyoctadecanoyl-[acyl-carrier protein] + NADP+ (R07763, EC 1.1.1.100). Catalysed by 3-oxoacyl-[acyl-carrier protein] reductase: KV697_00595, KV697_00925, fabG, KV697_15695.
* (3R)-3-Hydroxyoctadecanoyl-[acyl-carrier protein] <=> (2E)-Octadecenoyl-[acp]. (3R)-3-Hydroxyoctadecanoyl-[acyl-carrier protein] <=> (2E)-Octadecenoyl-[acp] + H2O (R07764, EC 2.3.1.-, 4.2.1.-). Catalysed by 3-hydroxyacyl-[acyl-carrier-protein] dehydratase: fabZ.
* (2E)-Octadecenoyl-[acp] <=> Octadecanoyl-[acyl-carrier protein]. (2E)-Octadecenoyl-[acp] + NADH + H+ <=> Octadecanoyl-[acyl-carrier protein] + NAD+ (R07765, EC 1.3.1.9). Catalysed by enoyl-[acyl-carrier protein] reductase I: fabI; enoyl-[acyl-carrier protein] reductase II: KV697_11945.
* Retinol <=> Retinal. Retinol + NAD+ <=> Retinal + NADH + H+ (R02124, EC 1.1.1.1). Catalysed by S-(hydroxymethyl)glutathione dehydrogenase / alcohol dehydrogenase: KV697_05500; alcohol dehydrogenase, propanol-preferring: adhP (KV697_11385).
* Links beta-Carotene and Zeaxanthin. beta-Carotene + 4 Reduced ferredoxin + 2 H+ + 2 Oxygen <=> Zeaxanthin + 4 Oxidized ferredoxin + 2 H2O (R09747, EC 1.14.15.24). Catalysed by beta-carotene 3-hydroxylase: KV697_12230.
* CoA <=> Acyl-carrier protein. CoA + Apo-[acyl-carrier protein] <=> Adenosine 3',5'-bisphosphate + Acyl-carrier protein (R01625, EC 2.7.8.7). Catalysed by holo-[acyl-carrier protein] synthase: acpS (KV697_12000).
* Pantetheine 4'-phosphate <=> Dephospho-CoA. Dephospho-CoA + H2O <=> Pantetheine 4'-phosphate + AMP (R03036, EC 3.6.1.9). Catalysed by nucleoside triphosphate diphosphatase: mazG (KV697_02510).
* Acetoacetyl-CoA <=> (S)-3-Hydroxybutanoyl-CoA. (S)-3-Hydroxybutanoyl-CoA + NADP+ <=> Acetoacetyl-CoA + NADPH + H+ (R01976, EC 1.1.1.157). Catalysed by 3-hydroxybutyryl-CoA dehydrogenase: KV697_12735.
* (R)-3-Hydroxybutanoyl-CoA <=> Poly-beta-hydroxybutyrate. n (R)-3-Hydroxybutanoyl-CoA <=> Poly-beta-hydroxybutyrate + n CoA (R04254, EC 2.3.1.304). Catalysed by poly[(R)-3-hydroxyalkanoate] polymerase subunit PhaC: KV697_08190, phaC (KV697_13105).
* Poly-beta-hydroxybutyrate <=> (R)-3-((R)-3-Hydroxybutanoyloxy)butanoate. Poly-beta-hydroxybutyrate + H2O <=> Poly[(R)-3-hydroxybutanoate]x + (R)-3-((R)-3-Hydroxybutanoyloxy)butanoate (R05118, EC 3.1.1.75). Catalysed by poly(3-hydroxybutyrate) depolymerase: phaZ (KV697_06530).
* Episterol <=> 5,7,24(28)-Ergostatrienol. Episterol + 2 Ferrocytochrome b5 + Oxygen + 2 H+ <=> 5,7,24(28)-Ergostatrienol + 2 Ferricytochrome b5 + 2 H2O (R07505). Catalysed by Delta7-sterol 5-desaturase: KV697_10520.
* Propanoyl-CoA <=> 2-Methylacetoacetyl-CoA. Propanoyl-CoA + Acetyl-CoA <=> CoA + 2-Methylacetoacetyl-CoA (R00927, EC 2.3.1.16). Catalysed by acetyl-CoA acyltransferase: KV697_04595.
* Propanoyl-CoA <=> Enzyme N6-(S-propyldihydrolipoyl)lysine. Propanoyl-CoA + Enzyme N6-(dihydrolipoyl)lysine <=> CoA + Enzyme N6-(S-propyldihydrolipoyl)lysine (R10998, EC 2.3.1.168). Catalysed by 2-oxoisovalerate dehydrogenase E2 component (dihydrolipoyl transacylase): KV697_09785.
* 2,5-Dichloro-4-oxohex-2-enedioate <=> 2,5-Dichloro-carboxymethylenebut-2-en-4-olide. 2,5-Dichloro-carboxymethylenebut-2-en-4-olide + H2O <=> 2,5-Dichloro-4-oxohex-2-enedioate (R06835, EC 3.1.1.45). Catalysed by carboxymethylenebutenolidase: KV697_09190, KV697_12450.
* L-Glutamate <=> L-Glutamine. L-Glutamine + H2O <=> L-Glutamate + Ammonia (R00256, EC 3.5.1.2, 6.3.5.5). Catalysed by glutaminase: KV697_10145; carbamoyl-phosphate synthase large subunit: carB; carbamoyl-phosphate synthase small subunit: carA; phosphoribosylformylglycinamidine synthase subunit PurQ / glutaminase: purQ.
* L-Glutamate <=> D-Glutamate (R00260, EC 5.1.1.3). Catalysed by glutamate racemase: murI (KV697_15240).
* 2-Oxoglutarate <=> L-Glutamate. 2 L-Glutamate + NADP+ <=> L-Glutamine + 2-Oxoglutarate + NADPH + H+ (R00114, EC 1.4.1.13). Catalysed by glutamate synthase (NADPH) large chain: gltB; glutamate synthase (NADPH) small chain: KV697_14385.
* L-Glutamate <=> (S)-1-Pyrroline-5-carboxylate. (S)-1-Pyrroline-5-carboxylate + NAD+ + 2 H2O <=> L-Glutamate + NADH + H+ (R00707, EC 1.2.1.88). Catalysed by RHH-type transcriptional regulator, proline utilization regulon repressor / proline dehydrogenase / delta 1-pyrroline-5-carboxylate dehydrogenase: KV697_06520.
* 2-Oxoglutarate <=> L-Glutamate. L-Glutamate + NAD+ + H2O <=> 2-Oxoglutarate + Ammonia + NADH + H+ (R00243, EC 1.4.1.2). Catalysed by glutamate dehydrogenase: KV697_10670.
* (4R)-4-Hydroxy-2-oxoglutarate <=> L-erythro-4-Hydroxyglutamate. L-erythro-4-Hydroxyglutamate + 2-Oxoglutarate <=> (4R)-4-Hydroxy-2-oxoglutarate + L-Glutamate (R05052, EC 2.6.1.1). Catalysed by aspartate aminotransferase: KV697_13190.
* L-erythro-4-Hydroxyglutamate <=> L-1-Pyrroline-3-hydroxy-5-carboxylate. L-1-Pyrroline-3-hydroxy-5-carboxylate + NAD+ + 2 H2O <=> L-erythro-4-Hydroxyglutamate + NADH + H+ (R04444, EC 1.2.1.88). Catalysed by RHH-type transcriptional regulator, proline utilization regulon repressor / proline dehydrogenase / delta 1-pyrroline-5-carboxylate dehydrogenase: KV697_06520.
* L-erythro-4-Hydroxyglutamate <=> L-1-Pyrroline-3-hydroxy-5-carboxylate. L-1-Pyrroline-3-hydroxy-5-carboxylate + NADP+ + 2 H2O <=> L-erythro-4-Hydroxyglutamate + NADPH + H+ (R04445, EC 1.2.1.88). Catalysed by RHH-type transcriptional regulator, proline utilization regulon repressor / proline dehydrogenase / delta 1-pyrroline-5-carboxylate dehydrogenase: KV697_06520.
* L-erythro-4-Hydroxyglutamate <=> L-4-Hydroxyglutamate semialdehyde. L-erythro-4-Hydroxyglutamate + NADH + H+ <=> L-4-Hydroxyglutamate semialdehyde + NAD+ + H2O (R05051, EC 1.2.1.88). Catalysed by RHH-type transcriptional regulator, proline utilization regulon repressor / proline dehydrogenase / delta 1-pyrroline-5-carboxylate dehydrogenase: KV697_06520.
* Hydroxypyruvate <=> 2-Hydroxy-3-oxopropanoate (R01394, EC 5.3.1.22). Catalysed by hydroxypyruvate isomerase: KV697_17400.
* Glycine <=> L-Threonine. L-Threonine <=> Glycine + Acetaldehyde (R00751, EC 4.1.2.48). Catalysed by threonine aldolase: KV697_11580, KV697_14415.
* Pyruvate <=> (S)-Lactate. (S)-Lactate + 2 Ferricytochrome c <=> Pyruvate + 2 Ferrocytochrome c + 2 H+ (R00196, EC 1.1.2.3). Catalysed by L-lactate dehydrogenase (cytochrome): lldD (KV697_07605), lldD (KV697_17555).
* Acetate <=> Acetyl adenylate. ATP + Acetate <=> Diphosphate + Acetyl adenylate (R00316, EC 6.2.1.1). Catalysed by acetyl-CoA synthetase: acs.
* Acetyl adenylate <=> Acetyl-CoA. Acetyl adenylate + CoA <=> AMP + Acetyl-CoA (R00236, EC 6.2.1.1). Catalysed by acetyl-CoA synthetase: acs.
* Acetaldehyde <=> Acetate. Acetaldehyde + NADP+ + H2O <=> Acetate + NADPH + H+ (R00711, EC 1.2.1.-). Catalysed by aldehyde dehydrogenase: KV697_11380.
* alpha-D-Ribose 1,2-cyclic phosphate 5-phosphate <=> D-Ribose 1,5-bisphosphate. alpha-D-Ribose 1,2-cyclic phosphate 5-phosphate + H2O <=> D-Ribose 1,5-bisphosphate (R10205, EC 3.1.4.55). Catalysed by phosphoribosyl 1,2-cyclic phosphate phosphodiesterase: KV697_02500.
* Acetyl phosphate <=> Acetate. Acetyl phosphate + H2O <=> Acetate + Orthophosphate (R00317, EC 3.6.1.7). Catalysed by acylphosphatase: KV697_12250.
* Pyruvate <=> Acetyl-CoA. Pyruvate + CoA + NAD+ <=> Acetyl-CoA + CO2 + NADH + H+ (R00209, EC 1.2.1.104). Catalysed by pyruvate dehydrogenase E1 component subunit alpha: pdhA (KV697_01155); pyruvate dehydrogenase E1 component subunit beta: KV697_01160; dihydrolipoyl dehydrogenase: lpdA; pyruvate dehydrogenase E2 component (dihydrolipoyllysine-residue acetyltransferase): KV697_05830.
* Pyruvate <=> L-Cysteine. L-Cysteine + H2O <=> Hydrogen sulfide + Pyruvate + Ammonia (R00782, EC 4.4.1.13, 4.4.1.28). Catalysed by cysteine-S-conjugate beta-lyase: metC; L-cysteine desulfidase: KV697_18360.
* L-Cystine <=> Thiocysteine. L-Cystine + H2O <=> Pyruvate + Ammonia + Thiocysteine (R02408, EC 4.4.1.13). Catalysed by cysteine-S-conjugate beta-lyase: metC.
* L-Cysteate <=> 3-Sulfopyruvate. L-Cysteate + 2-Oxoglutarate <=> 3-Sulfopyruvate + L-Glutamate (R02433, EC 2.6.1.1). Catalysed by aspartate aminotransferase: KV697_13190.
* D-Alanine <=> D-Alanyl-D-alanine. ATP + 2 D-Alanine <=> ADP + Orthophosphate + D-Alanyl-D-alanine (R01150, EC 6.3.2.4). Catalysed by D-alanine-D-alanine ligase: KV697_05675.
* Pyruvate <=> Mercaptopyruvate. Mercaptopyruvate + Thioredoxin <=> Hydrogen sulfide + Pyruvate + Thioredoxin disulfide (R03105, EC 2.8.1.2). Catalysed by thiosulfate/3-mercaptopyruvate sulfurtransferase: KV697_16120.
* Pyruvate <=> Acetate. Pyruvate + Ubiquinone + H2O <=> Acetate + Ubiquinol + CO2 (R03145, EC 1.2.5.1). Catalysed by pyruvate dehydrogenase (quinone): poxB (KV697_09560), KV697_11715, KV697_13695.
* 3-Sulfinylpyruvate <=> 3-Sulfino-L-alanine. 3-Sulfino-L-alanine + 2-Oxoglutarate <=> 3-Sulfinylpyruvate + L-Glutamate (R02619, EC 2.6.1.1). Catalysed by aspartate aminotransferase: KV697_13190.
* L-Cysteine + [Enzyme]-cysteine <=> [Enzyme]-S-sulfanylcysteine. [Enzyme]-cysteine + L-Cysteine <=> [Enzyme]-S-sulfanylcysteine + L-Alanine (R07460, EC 2.8.1.7). Catalysed by cysteine desulfurase: KV697_04945, KV697_04950.
* Mercaptopyruvate <=> L-Cysteine. L-Cysteine + 2-Oxoglutarate <=> Mercaptopyruvate + Glutamate (R00896, EC 2.6.1.1). Catalysed by aspartate aminotransferase: KV697_13190.
* Phosphoenolpyruvate <=> Pyruvate. Nucleoside triphosphate + Pyruvate <=> NDP + Phosphoenolpyruvate (R02320, EC 2.7.1.40). Catalysed by pyruvate kinase: pyk.
* Oxaloacetate <=> L-Aspartate. L-Aspartate + H2O + Oxygen <=> Oxaloacetate + Ammonia + Hydrogen peroxide (R00357, EC 1.4.3.16). Catalysed by L-aspartate oxidase: nadB.
* Glyoxylate <=> Glycolate. Glycolate + NAD+ <=> Glyoxylate + NADH + H+ (R00717, EC 1.1.1.26). Catalysed by glyoxylate reductase: KV697_16535.
* 2-Oxoglutarate <=> Succinyl-CoA. 2-Oxoglutarate + CoA + NAD+ <=> Succinyl-CoA + CO2 + NADH + H+ (R08549, EC 1.2.1.105). Catalysed by 2-oxoglutarate dehydrogenase E1 component: KV697_07810; dihydrolipoyl dehydrogenase: lpdA; 2-oxoglutarate dehydrogenase E2 component (dihydrolipoamide succinyltransferase): odhB.
* D-Glutamate <=> D-Glutamine. D-Glutamine + H2O <=> D-Glutamate + Ammonia (R01579, EC 3.5.1.2). Catalysed by glutaminase: KV697_10145; phosphoribosylformylglycinamidine synthase subunit PurQ / glutaminase: purQ.
* 2-Methylprop-2-enoyl-CoA <=> (S)-3-Hydroxyisobutyryl-CoA. 2-Methylprop-2-enoyl-CoA + H2O <=> (S)-3-Hydroxyisobutyryl-CoA (R04224, EC 4.2.1.17). Catalysed by enoyl-CoA hydratase: KV697_08215.
* (S)-3-Hydroxyisobutyrate <=> (S)-Methylmalonate semialdehyde. (S)-3-Hydroxyisobutyrate + NAD+ <=> (S)-Methylmalonate semialdehyde + NADH + H+ (R05066, EC 1.1.1.31). Catalysed by 3-hydroxyisobutyrate dehydrogenase: mmsB (KV697_08210).
* (S)-Methylmalonate semialdehyde <=> Propanoyl-CoA. (S)-Methylmalonate semialdehyde + CoA + NAD+ <=> Propanoyl-CoA + CO2 + NADH + H+ (R00935, EC 1.2.1.27). Catalysed by malonate-semialdehyde dehydrogenase (acetylating) / methylmalonate-semialdehyde dehydrogenase: KV697_08230.
* 2-Methylpropanoyl-CoA <=> [Dihydrolipoyllysine-residue (2-methylpropanoyl)transferase] S-(2-methylpropanoyl)dihydrolipoyllysine. 2-Methylpropanoyl-CoA + Enzyme N6-(dihydrolipoyl)lysine <=> CoA + [Dihydrolipoyllysine-residue (2-methylpropanoyl)transferase] S-(2-methylpropanoyl)dihydrolipoyllysine (R02662, EC 2.3.1.168). Catalysed by 2-oxoisovalerate dehydrogenase E2 component (dihydrolipoyl transacylase): KV697_09785.
* Phenylpyruvate <=> 2-Hydroxyphenylacetate. Phenylpyruvate + Oxygen <=> 2-Hydroxyphenylacetate + CO2 (R01372, EC 1.13.11.27). Catalysed by 4-hydroxyphenylpyruvate dioxygenase: hppD.
* L-Phenylalanine <=> 2-Phenylacetamide. L-Phenylalanine + Oxygen <=> 2-Phenylacetamide + CO2 (R00698, EC 1.11.1.21). Catalysed by catalase-peroxidase: katG (KV697_00920), katG (KV697_12760).
* L-Phenylalanine <=> L-Tyrosine. Tetrahydrobiopterin + L-Phenylalanine + Oxygen <=> Dihydrobiopterin + L-Tyrosine + H2O (R01795, EC 1.14.16.1). Catalysed by phenylalanine-4-hydroxylase: phhA (KV697_07845).
* Mandelonitrile <=> Prunasin. Prunasin + H2O <=> Mandelonitrile + D-Glucose (R02558, EC 3.2.1.21). Catalysed by beta-glucosidase: KV697_00220, KV697_03150, KV697_04400, KV697_18515, KV697_18540; beta-glucosidase: KV697_18125.
* Prunasin <=> Amygdalin. Prunasin + D-Glucose <=> Amygdalin + H2O (R02985, EC 3.2.1.21). Catalysed by beta-glucosidase: KV697_00220, KV697_03150, KV697_04400, KV697_18515, KV697_18540; beta-glucosidase: KV697_18125.
* Quercetin <=> Isoquercitrin. Isoquercitrin + H2O <=> Quercetin + beta-D-Glucose (R13065, EC 3.2.1.21). Catalysed by beta-glucosidase: KV697_00220, KV697_03150, KV697_04400, KV697_18515, KV697_18540; beta-glucosidase: KV697_18125.
* 4-Coumaryl alcohol <=> p-Hydroxyphenyl lignin (R04007, EC 1.11.1.21). Catalysed by catalase-peroxidase: katG.
* Coniferyl alcohol <=> Guaiacyl lignin (R02596, EC 1.11.1.21). Catalysed by catalase-peroxidase: katG.
* Sinapyl alcohol <=> Syringyl lignin (R03919, EC 1.11.1.21). Catalysed by catalase-peroxidase: katG.
* Itaconate <=> Itaconyl-CoA. ATP + Itaconate + CoA <=> ADP + Orthophosphate + Itaconyl-CoA (R02404, EC 6.2.1.5). Catalysed by succinyl-CoA synthetase alpha subunit: sucD; succinyl-CoA synthetase beta subunit: sucC.
* GTP <=> GMP. GTP + H2O <=> GMP + Diphosphate (R00426, EC 3.6.1.9). Catalysed by nucleoside triphosphate diphosphatase: mazG.
* GTP <=> Guanosine 3'-diphosphate 5'-triphosphate. ATP + GTP <=> AMP + Guanosine 3'-diphosphate 5'-triphosphate (R00429, EC 2.7.6.5). Catalysed by GTP diphosphokinase / guanosine-3',5'-bis(diphosphate) 3'-diphosphatase: KV697_14510.
* Guanosine 3'-diphosphate 5'-triphosphate <=> Guanosine 3',5'-bis(diphosphate). Guanosine 3'-diphosphate 5'-triphosphate + H2O <=> Guanosine 3',5'-bis(diphosphate) + Orthophosphate (R03409, EC 3.6.1.11, 3.6.1.40). Catalysed by exopolyphosphatase / guanosine-5'-triphosphate,3'-diphosphate pyrophosphatase: KV697_02595, KV697_13285.
* Guanosine 3',5'-bis(diphosphate) <=> GDP. Guanosine 3',5'-bis(diphosphate) + H2O <=> GDP + Diphosphate (R00336, EC 3.1.7.2). Catalysed by GTP diphosphokinase / guanosine-3',5'-bis(diphosphate) 3'-diphosphatase: KV697_14510.
* GDP <=> GTP. GTP + Pyruvate <=> GDP + Phosphoenolpyruvate (R00430, EC 2.7.1.40). Catalysed by pyruvate kinase: pyk.
* Xanthosine 5'-phosphate <=> Xanthosine. Xanthosine 5'-phosphate + H2O <=> Xanthosine + Orthophosphate (R02719, EC 3.1.3.5). Catalysed by 5'/3'-nucleotidase: surE.
* dGTP <=> dGMP. dGTP + H2O <=> dGMP + Diphosphate (R01855, EC 3.6.1.-). Catalysed by XTP/dITP diphosphohydrolase: rdgB (KV697_06880).
* dGTP <=> Deoxyguanosine. dGTP + H2O <=> Deoxyguanosine + Triphosphate (R01856, EC 3.1.5.1). Catalysed by dGTPase: KV697_05645.
* Deoxyguanosine <=> dGMP. dGMP + H2O <=> Deoxyguanosine + Orthophosphate (R01968, EC 3.1.3.5). Catalysed by 5'/3'-nucleotidase: surE.
* Dihydrofolate <=> Folate. Dihydrofolate + NAD+ <=> Folate + NADH + H+ (R02235, EC 1.5.1.3). Catalysed by dihydrofolate reductase: KV697_16070.
* Folate <=> Tetrahydrofolate. Tetrahydrofolate + 2 NAD+ <=> Folate + 2 NADH + 2 H+ (R00937, EC 1.5.1.3). Catalysed by dihydrofolate reductase: KV697_16070.
* Tetrahydrofolate <=> 10-Formyltetrahydrofolate. 10-Formyltetrahydrofolate + H2O <=> Formate + Tetrahydrofolate (R00944, EC 3.5.1.10). Catalysed by formyltetrahydrofolate deformylase: purU (KV697_05485), purU (KV697_17875).
* Folinic acid <=> 5,10-Methenyltetrahydrofolate. ATP + Folinic acid + H+ <=> ADP + Orthophosphate + 5,10-Methenyltetrahydrofolate (R02301, EC 6.3.3.2). Catalysed by 5-formyltetrahydrofolate cyclo-ligase: KV697_04255.
* Tetrahydrofolate <=> 10-Formyltetrahydrofolate. L-Methionyl-tRNA + 10-Formyltetrahydrofolate <=> Tetrahydrofolate + N-Formylmethionyl-tRNA (R03940, EC 2.1.2.9). Catalysed by methionyl-tRNA formyltransferase: fmt (KV697_02755).
* Tetrahydrofolate <=> 5,10-Methenyltetrahydrofolate. 5'-Phosphoribosylglycinamide + 5,10-Methenyltetrahydrofolate + H2O <=> 5'-Phosphoribosyl-N-formylglycinamide + Tetrahydrofolate (R04326, EC 2.1.2.2). Catalysed by phosphoribosylglycinamide formyltransferase 1: purN.
* Folate <=> Tetrahydrofolate. Tetrahydrofolate + 2 NADP+ <=> Folate + 2 NADPH + 2 H+ (R00940, EC 1.5.1.3). Catalysed by dihydrofolate reductase: KV697_16070.
* Dihydrofolate <=> Folate. Dihydrofolate + NADP+ <=> Folate + NADPH + H+ (R02236, EC 1.5.1.3). Catalysed by dihydrofolate reductase: KV697_16070.
* Thiosulfate <=> Sulfite. Thiosulfate + Cyanide ion <=> Sulfite + Thiocyanate (R01931, EC 2.8.1.1). Catalysed by thiosulfate/3-mercaptopyruvate sulfurtransferase: KV697_16120.
* AMP <=> Adenine. AMP + H2O <=> Adenine + D-Ribose 5-phosphate (R00182, EC 3.2.2.4). Catalysed by AMP nucleosidase: KV697_03880.
* Adenosine <=> Adenine. Adenosine + Orthophosphate <=> Adenine + alpha-D-Ribose 1-phosphate (R01561, EC 2.4.2.1). Catalysed by purine-nucleoside/S-methyl-5'-thioadenosine phosphorylase / adenosine deaminase: pgeF.
* AMP <=> Adenine. AMP + Diphosphate <=> Adenine + 5-Phospho-alpha-D-ribose 1-diphosphate (R00190, EC 2.4.2.7). Catalysed by adenine phosphoribosyltransferase: KV697_07415.
* ATP <=> AMP. ATP + H2O <=> AMP + Diphosphate (R00087, EC 3.6.1.9). Catalysed by nucleoside triphosphate diphosphatase: mazG.
* dATP <=> dADP. dATP + Pyruvate <=> dADP + Phosphoenolpyruvate (R01138, EC 2.7.1.40). Catalysed by pyruvate kinase: pyk.
* dADP <=> dAMP. ATP + dAMP <=> ADP + dADP (R01547, EC 2.7.4.3). Catalysed by adenylate kinase: KV697_08680.
* dAMP <=> Deoxyadenosine. dAMP + H2O <=> Deoxyadenosine + Orthophosphate (R02088, EC 3.1.3.5). Catalysed by 5'/3'-nucleotidase: surE.
* Sulfite <=> Sulfate. Sulfite + Oxygen + H2O <=> Sulfate + Hydrogen peroxide (R00533, EC 1.8.3.1). Catalysed by sulfite oxidase: KV697_13495, KV697_19700.
* Methanesulfonic acid <=> Sulfite. Methanesulfonic acid + Reduced FMN + Oxygen <=> FMN + Sulfite + H2O + Formaldehyde (R10206, EC 1.14.14.34, 1.14.14.5). Catalysed by FMN reductase: KV697_15550.
* L-Methionine <=> Methanethiol. L-Methionine + H2O <=> Methanethiol + Ammonia + 2-Oxobutanoate (R00654, EC 4.4.1.11). Catalysed by methionine-gamma-lyase: KV697_14845, KV697_16000.
* L-Methionine <=> L-Methionine S-oxide. L-Methionine + Thioredoxin disulfide + H2O <=> L-Methionine S-oxide + Thioredoxin (R02025, EC 1.8.4.14). Catalysed by L-methionine (R)-S-oxide reductase: KV697_05130.
* Cob(I)yrinate a,c diamide <=> Adenosyl cobyrinate a,c diamide. Cob(I)yrinate a,c diamide + ATP <=> Adenosyl cobyrinate a,c diamide + Triphosphate (R05220, EC 2.5.1.17). Catalysed by cob(I)alamin adenosyltransferase: KV697_10600; cob(I)alamin adenosyltransferase: cobO.
* 1-(5'-Phosphoribosyl)-5-amino-4-imidazolecarboxamide <=> 5-Amino-4-imidazolecarboxyamide. 1-(5'-Phosphoribosyl)-5-amino-4-imidazolecarboxamide + Diphosphate <=> 5-Amino-4-imidazolecarboxyamide + 5-Phospho-alpha-D-ribose 1-diphosphate (R04378, EC 2.4.2.7). Catalysed by adenine phosphoribosyltransferase: KV697_07415.
* Dimethylallyl diphosphate <=> tRNA containing 6-isopentenyladenosine. Dimethylallyl diphosphate + tRNA adenine <=> Diphosphate + tRNA containing 6-isopentenyladenosine (R01122, EC 2.5.1.75). Catalysed by tRNA dimethylallyltransferase: miaA (KV697_05425).
* 3-Methyl-2-oxobutanoic acid <=> L-Valine. L-Valine + H2O + NAD+ <=> 3-Methyl-2-oxobutanoic acid + Ammonia + NADH + H+ (R01434, EC 1.4.1.9). Catalysed by leucine dehydrogenase: KV697_08035, KV697_17205.
* 3-Methyl-2-oxobutanoic acid <=> [Dihydrolipoyllysine-residue (2-methylpropanoyl)transferase] S-(2-methylpropanoyl)dihydrolipoyllysine. 3-Methyl-2-oxobutanoic acid + Enzyme N6-(lipoyl)lysine <=> [Dihydrolipoyllysine-residue (2-methylpropanoyl)transferase] S-(2-methylpropanoyl)dihydrolipoyllysine + CO2 (R01701, EC 1.2.4.4). Catalysed by 2-oxoisovalerate dehydrogenase E1 component subunit alpha: KV697_09795; 2-oxoisovalerate dehydrogenase E1 component subunit beta: KV697_09790.
* 2-Oxobutanoate <=> 2-(alpha-Hydroxypropyl)thiamine diphosphate. 2-Oxobutanoate + Thiamin diphosphate <=> 2-(alpha-Hydroxypropyl)thiamine diphosphate + CO2 (R10996, EC 1.2.4.4). Catalysed by 2-oxoisovalerate dehydrogenase E1 component subunit alpha: KV697_09795; 2-oxoisovalerate dehydrogenase E1 component subunit beta: KV697_09790.
* 2-(alpha-Hydroxypropyl)thiamine diphosphate <=> Enzyme N6-(S-propyldihydrolipoyl)lysine. 2-(alpha-Hydroxypropyl)thiamine diphosphate + Enzyme N6-(lipoyl)lysine <=> Enzyme N6-(S-propyldihydrolipoyl)lysine + Thiamin diphosphate (R10997, EC 1.2.4.4). Catalysed by 2-oxoisovalerate dehydrogenase E1 component subunit alpha: KV697_09795; 2-oxoisovalerate dehydrogenase E1 component subunit beta: KV697_09790.
* (S)-3-Methyl-2-oxopentanoic acid <=> L-Isoleucine. L-Isoleucine + NAD+ + H2O <=> (S)-3-Methyl-2-oxopentanoic acid + Ammonia + NADH + H+ (R02196, EC 1.4.1.9). Catalysed by leucine dehydrogenase: KV697_08035, KV697_17205.
* (S)-3-Methyl-2-oxopentanoic acid <=> [Dihydrolipoyllysine-residue (2-methylpropanoyl)transferase] S-(2-methylbutanoyl)dihydrolipoyllysine. (S)-3-Methyl-2-oxopentanoic acid + Enzyme N6-(lipoyl)lysine <=> [Dihydrolipoyllysine-residue (2-methylpropanoyl)transferase] S-(2-methylbutanoyl)dihydrolipoyllysine + CO2 (R04225, EC 1.2.4.4). Catalysed by 2-oxoisovalerate dehydrogenase E1 component subunit alpha: KV697_09795; 2-oxoisovalerate dehydrogenase E1 component subunit beta: KV697_09790.
* (S)-2-Methylbutanoyl-CoA <=> [Dihydrolipoyllysine-residue (2-methylpropanoyl)transferase] S-(2-methylbutanoyl)dihydrolipoyllysine. (S)-2-Methylbutanoyl-CoA + Enzyme N6-(dihydrolipoyl)lysine <=> CoA + [Dihydrolipoyllysine-residue (2-methylpropanoyl)transferase] S-(2-methylbutanoyl)dihydrolipoyllysine (R03174, EC 2.3.1.168). Catalysed by 2-oxoisovalerate dehydrogenase E2 component (dihydrolipoyl transacylase): KV697_09785.
* alpha-D-Glucose <=> D-Fructose (R00878, EC 5.3.1.5). Catalysed by xylose isomerase: xylA (KV697_03130).
* D-Fructose <=> D-Fructose 6-phosphate. ATP + D-Fructose <=> ADP + D-Fructose 6-phosphate (R00760, EC 2.7.1.4). Catalysed by fructokinase: KV697_08520.
* D-Fructose 1-phosphate <=> Glycerone phosphate. D-Fructose 1-phosphate <=> Glycerone phosphate + D-Glyceraldehyde (R02568, EC 4.1.2.13). Catalysed by fructose-bisphosphate aldolase, class I: KV697_04215.
* D-Mannose <=> D-Mannose 6-phosphate. Protein N(pi)-phospho-L-histidine + D-Mannose <=> Protein histidine + D-Mannose 6-phosphate (R02630, EC 2.7.1.191). Catalysed by mannose PTS system EIIA component: KV697_02710.
* alpha-D-Glucose <=> beta-D-Glucose (R01602, EC 5.1.3.3). Catalysed by aldose 1-epimerase: KV697_15365.
* beta-D-Glucose <=> beta-D-Glucose 6-phosphate. ATP + beta-D-Glucose <=> ADP + beta-D-Glucose 6-phosphate (R01600, EC 2.7.1.2). Catalysed by glucokinase: glk.
* CTP <=> CMP. CTP + H2O <=> CMP + Diphosphate (R00515, EC 3.6.1.9, 3.6.1.-). Catalysed by nucleoside triphosphate diphosphatase: mazG; nucleoside triphosphate pyrophosphatase: KV697_12395, KV697_15130.
* CMP <=> Cytidine. CMP + H2O <=> Cytidine + Orthophosphate (R00511, EC 3.1.3.5). Catalysed by 5'/3'-nucleotidase: surE.
* Cytidine <=> Uridine. Cytidine + H2O <=> Uridine + Ammonia (R01878, EC 3.5.4.5). Catalysed by cytidine deaminase: KV697_16445.
* CDP <=> CMP. ATP + CMP <=> ADP + CDP (R00512, EC 2.7.4.25). Catalysed by CMP/dCMP kinase: cmk (KV697_18835).
* dCTP <=> dUTP. dCTP + H2O <=> dUTP + Ammonia (R02325, EC 3.5.4.13). Catalysed by dCTP deaminase: KV697_11265, dcd (KV697_16435).
* dUDP <=> dUMP. ATP + dUMP <=> ADP + dUDP (R02098, EC 2.7.4.9). Catalysed by dTMP kinase: KV697_15555.
* L-Serine <=> Dehydroalanine. L-Serine <=> Dehydroalanine + H2O (R00590, EC 4.3.1.17). Catalysed by L-serine dehydratase: KV697_17835, KV697_19220.
* L-Serine <=> 5,10-Methylenetetrahydromethanopterin. L-Serine + 5,6,7,8-Tetrahydromethanopterin <=> 5,10-Methylenetetrahydromethanopterin + Glycine + H2O (R09099, EC 2.1.2.1). Catalysed by glycine hydroxymethyltransferase: KV697_09745, KV697_17810.
* N-Acetyl-D-glucosamine <=> N-Acetyl-alpha-D-glucosamine 1-phosphate. N-Acetyl-D-glucosamine + ATP <=> N-Acetyl-alpha-D-glucosamine 1-phosphate + ADP (R08968, EC 2.7.1.162, 2.7.1.-). Catalysed by N-acetylmuramate 1-kinase: KV697_03845.
* Chitobiose <=> N-Acetyl-D-glucosamine. Chitobiose + H2O <=> 2 N-Acetyl-D-glucosamine (R00022, EC 3.2.1.52). Catalysed by beta-N-acetylhexosaminidase: KV697_05620; hexosaminidase: KV697_06545.
* Uroporphyrinogen I <=> Coproporphyrinogen I. Uroporphyrinogen I <=> Coproporphyrinogen I + 4 CO2 (R04972, EC 4.1.1.37). Catalysed by uroporphyrinogen decarboxylase: hemE.
* Heme <=> Heme O. Heme + H2O + trans,trans-Farnesyl diphosphate <=> Heme O + Diphosphate (R07411, EC 2.5.1.141). Catalysed by heme o synthase: KV697_12040.

This pathway is Metabolic pathways - Sphingomonas sanguinis.
KEGG pathway ssag01100
